One subsystem of AGORA 1.03 Butyricicoccus pullicaecorum 1.2, a genome-scale metabolic model of Butyricicoccus pullicaecorum 1.2: 14 reactions and 18 genes.

- 2 ATP + L-glutamine + H2O + Bicarbonate → 2 ADP + Carbamoyl phosphate + L-glutamate(1-) + 2 H+ + phosphate in the cytosol. Carbamoyl-Phosphate Synthase (Glutamine-Hydrolysing) (EC 6.3.5.5), encoded by 1203606.4.peg.2003 or 1203606.4.peg.2004.
- L-aspartate(1-) + Carbamoyl phosphate → N-Carbamoyl-L-aspartate + H+ + phosphate in the cytosol. aspartate carbamoyltransferase (EC 2.1.3.2), encoded by 1203606.4.peg.886.
- (S)-dihydroorotate + H2O ⇌ N-Carbamoyl-L-aspartate + H+ in the cytosol. Dihydroorotase (EC 3.5.2.3), encoded by 1203606.4.peg.2868.
- ATP + L-glutamine + H2O + UTP → ADP + CTP + L-glutamate(1-) + 2 H+ + phosphate in the cytosol. CTP Synthase (Glutamine) (EC 6.3.4.2), encoded by 1203606.4.peg.2491.
- (S)-dihydroorotate + Ubiquinone-8 → Orotate + Ubiquinol-8 in the cytosol. dihydoorotic acid dehydrogenase (quinone8), encoded by 1203606.4.peg.2000 or 1203606.4.peg.2001.
- Orotate + 5-Phospho-alpha-D-ribose 1-diphosphate → Orotidine 5-phosphate + Diphosphate in the cytosol. Orotidine-5-phosphate pyrophosphate phosphoribosyltransferase, encoded by 1203606.4.peg.1990.
- H+ + Orotidine 5-phosphate → CO2 + UMP in the cytosol. Orotidine-5-Phosphate Decarboxylase (EC 4.1.1.23), encoded by 1203606.4.peg.2005.
- (S)-dihydroorotate + Menaquinone 8 → Menaquinol 8 + Orotate in the cytosol. dihydroorotic acid (menaquinone-8), encoded by 1203606.4.peg.2000 or 1203606.4.peg.2001.
- GTP + Thymidine → dTMP + GDP + H+ in the cytosol. thymidine kinase GTPThymidine, no gene assigned.
- ATP + Uridine → ADP + H+ + UMP in the cytosol. Uridine Kinase (ATP:Uridine) (EC 2.7.1.213, 2.7.1.48), encoded by g.31101.CDS.1515.
- GTP + Uridine → GDP + H+ + UMP in the cytosol. uridine kinase (GTP:Uridine) (EC 2.7.1.48), encoded by g.31101.CDS.1515.
- ITP(3-) + Uridine → H+ + IDP(3-) + UMP in the cytosol. Urik3 (EC 2.7.1.48), encoded by g.31101.CDS.1515.
- dTTP + Uridine → dTDP + H+ + UMP in the cytosol. uridine kinase (dTTP:Uridine), no gene assigned.
- alpha-D-Ribose 5-phosphate + uracil ⇌ H2O + Pseudouridine 5-phosphate in the cytosol. yUMP synthetase, encoded by (g.31101.CDS.2862 and (g.31101.CDS.2715 or g.31101.CDS.2812)) or unknown genes and (g.31101.CDS.889 or g.31101.CDS.1884) and g.31101.CDS.2315 and g.31101.CDS.258 and g.31101.CDS.884).

Subsystem: Pyrimidine synthesis